Pentose phosphate pathway in Streptococcus pneumoniae GA19101
Subsystem of AGORA2 Streptococcus pneumoniae GA19101, a genome-scale metabolic model of Streptococcus pneumoniae GA19101, version 2.01. It holds 18 reactions and 19 genes.

- 2-Dehydro-3-deoxy-D-gluconate 6-phosphate <-> Glyceraldehyde 3-phosphate + Pyruvate in the cytosol. 2-dehydro-3-deoxy-D-gluconate-6-phosphate (EC 4.1.2.14), encoded by 760798.3.288_1.peg.
- 2-deoxy-D-ribose 5-phosphate(2-) <-> Acetaldehyde + Glyceraldehyde 3-phosphate in the cytosol. 2-Deoxy-D-ribose-5-phosphate acetaldehyde-lyase (EC 4.1.2.4), encoded by CN56_RS06865.
- alpha-D-Ribose 5-phosphate + D-xylulose 5-phosphate(2-) <-> Glyceraldehyde 3-phosphate + Sedoheptulose 7-phosphate in the cytosol. Transketolase (EC 2.2.1.1), encoded by 760798.3.1544_42.peg or 760798.3.1925_42.peg or 760798.3.2028_43.peg or 760798.3.2029_44.peg or 760798.3.958_44.peg or 760798.3.959_43.peg.
- D-Erythrose 4-phosphate + D-xylulose 5-phosphate(2-) <-> D-Fructose 6-phosphate + Glyceraldehyde 3-phosphate in the cytosol. Transketolase (EC 2.2.1.1), encoded by 760798.3.1544_42.peg or 760798.3.1925_42.peg or 760798.3.2028_43.peg or 760798.3.2029_44.peg or 760798.3.958_44.peg or 760798.3.959_43.peg.
- ATP + Sedoheptulose 7-phosphate -> ADP + H+ + Sedoheptulose 1,7-bisphosphate in the cytosol. ATPSedoheptulose 7-phosphate 1-phosphotransferase (EC 2.7.1.11), encoded by CN56_RS07160.
- Sedoheptulose 1,7-bisphosphate <-> Dihydroxyacetone phosphate + D-Erythrose 4-phosphate in the cytosol. Sedoheptulose 1,7-bisphosphate D-glyceraldehyde-3-phosphate-lyase (EC 4.1.2.13), encoded by CN56_RS05870.
- beta-D-glucose 6-phosphate + NADP+ <-> 6-phospho-D-glucono-1,5-lactone + H+ + NADPH in the cytosol. beta-D-Glucose-6-phosphateNADP+ 1-oxoreductase (EC 1.1.1.49), encoded by 760798.3.1203_46.peg.
- 6-phospho-D-glucono-1,5-lactone + H2O -> 6-Phospho-D-gluconate + H+ in the cytosol. 6-Phosphogluconolactonase (EC 3.1.1.31), encoded by 760798.3.1433_32.peg.
- 6-Phospho-D-gluconate + NADP+ -> CO2 + NADPH + D-ribulose 5-phosphate(2-) in the cytosol. Phosphogluconate Dehydrogenase (EC 1.1.1.351, 1.1.1.44), encoded by 760798.3.337_18.peg.
- D-ribulose 5-phosphate(2-) <-> D-xylulose 5-phosphate(2-) in the cytosol. Ribulose 5-Phosphate 3-Epimerase (EC 5.1.3.1), encoded by CN56_RS10665 or CN56_RS12340.
- alpha-D-Ribose 5-phosphate <-> D-ribulose 5-phosphate(2-) in the cytosol. Ribose-5-Phosphate Isomerase (EC 5.3.1.6), no gene assigned.
- D-Glucose 6-phosphate + NADP+ -> 6-phospho-D-glucono-1,5-lactone + H+ + NADPH in the cytosol. glucose 6-phosphate dehydrogenase, encoded by 760798.3.1203_46.peg.
- alpha-D-Ribose 1-phosphate <-> alpha-D-Ribose 5-phosphate in the cytosol. Phosphopentomutase (EC 5.4.2.-, 5.4.2.2, 5.4.2.7), encoded by CN56_RS06800.
- ATP + alpha-D-Ribose 5-phosphate <-> AMP + H+ + 5-Phospho-alpha-D-ribose 1-diphosphate in the cytosol. Phosphoribosylpyrophosphate Synthetase (EC 2.7.6.1), encoded by CN56_RS03450 or CN56_RS08160.
- ATP + L-Ribulose -> ADP + H+ + L-Ribulose 5-phosphate in the cytosol. L-ribulokinase (L-ribulose) (EC 2.7.1.16), no gene assigned.
- NAD+ + xylitol <-> H+ + NADH + D-xylulose in the cytosol. Xylitol Dehydrogenase (D-Xyulose-Forming) (EC 1.1.1.9), encoded by CN56_RS09185.
- ATP + D-xylulose -> ADP + H+ + D-xylulose 5-phosphate(2-) in the cytosol. Xylulokinase (EC 2.7.1.17), no gene assigned.
- 2-Deoxy-D-ribose 1-phosphate <-> 2-deoxy-D-ribose 5-phosphate(2-) in the cytosol. 2-Deoxy-D-Ribose 1-Phosphate 1, 5-Phosphomutase Ec:5.4.2.7, encoded by CN56_RS06800.